# Phosphatidylcholine biosynthesis PC(10:0/16:1(11Z)) (PW002824)

Organism: Saccharomyces cerevisiae S288C
Source: YMDB

## Proteins
Phosphatidylethanolamine N-methyltransferase (PEM1, YGR157W, P05374); Methylene-fatty-acyl-phospholipid synthase (OPI3, YJR073C, P05375)

## Metabolites
S-Adenosylhomocysteine; S-Adenosylmethionine; S-Adenosyl-L-methionine; hydron; PA(16:0/16:1(9Z)); PC(10:0/16:1(11Z)); PE-NMe2(10:0/16:1(11Z)); PE-NMe(10:0/16:1(11Z)); PE(10:0/16:1(11Z))

## Reactions of these enzymes among the pathway's metabolites
1. PE(10:0/16:1(11Z)) + S-Adenosylmethionine => PE-NMe(10:0/16:1(11Z)) + Hydrogen Ion + S-Adenosylhomocysteine; enzyme: Phosphatidylethanolamine N-methyltransferase (PEM1)
2. PE-NMe(10:0/16:1(11Z)) + S-Adenosylmethionine => PE-NMe2(10:0/16:1(11Z)) + S-Adenosylhomocysteine + Hydrogen Ion; enzyme: Methylene-fatty-acyl-phospholipid synthase (OPI3)
3. PE-NMe2(10:0/16:1(11Z)) + S-Adenosylmethionine => S-Adenosylhomocysteine + Hydrogen Ion + PC(10:0/16:1(11Z)); enzyme: Methylene-fatty-acyl-phospholipid synthase (OPI3)
4. PE-NMe(10:0/16:1(11Z)) + S-Adenosyl-L-methionine => PE-NMe2(10:0/16:1(11Z)) + S-Adenosylhomocysteine + hydron; enzyme: Methylene-fatty-acyl-phospholipid synthase (OPI3)